Citric Acid Cycle in an organism or community that the file does not name
Subsystem of SRR9275203.asm1 (Gibbons-Lab/2021_microbiome_course_data), a genome-scale metabolic model of an organism or community that the file does not name. It holds 13 reactions and 14 genes.
The model file names no subsystems; reactions are grouped by the subsystem or pathway that their identifiers have in BiGG, VMH, KEGG or MetaCyc, so a group may be only a fragment of its pathway.

reaction | equation | compartment | EC | gene rule | PMID
FRD | FADH2 + Fumarate => FAD + Succinate | cytosol | 1.3.5.1 | k141_38_77 or (k141_38_77 and k141_38_78) | -
SUCOAS: Succinyl-CoA synthetase (ADP-forming) | ATP + CoA + Succinate <=> ADP + Phosphate + Succinyl-CoA | cytosol | 6.2.1.5 | k141_48_3 and k141_48_4 | -
FRD2: Fumarate reductase | Fumarate + Menaquinol 8 => Menaquinone 8 + Succinate | cytosol | - | k141_38_77 or (k141_38_77 and k141_38_78) | -
FRD3: Fumarate reductase | 2-Demethylmenaquinol 8 + Fumarate => 2-Demethylmenaquinone 8 + Succinate | cytosol | 1.3.99.1 | k141_38_77 or (k141_38_77 and k141_38_78) | -
MDH: Malate dehydrogenase | L-Malate + NAD+ <=> H+ + NADH + Oxaloacetate | cytosol | 1.1.1.299, 1.1.1.37 | k141_52_153 | -
CS: Citrate synthase | Acetyl-CoA + H2O + Oxaloacetate => Citrate + CoA + H+ | cytosol | 2.3.3.1, 2.3.3.16, 2.3.3.3 | k141_38_209 | -
ACONT: Aconitate hydratase | Citrate <=> Isocitrate | cytosol | 4.2.1.3 | k141_52_88 or k141_70_53 or (k141_70_53 and k141_70_54) | -
ACONTb: Aconitase (half-reaction B, Isocitrate hydro-lyase) | Cis-Aconitate + H2O <=> Isocitrate | cytosol | 4.2.1.3 | k141_52_88 or k141_70_53 | -
ICDHyr: Isocitrate dehydrogenase (NADP) | Isocitrate + NADP+ <=> 2-Oxoglutarate + CO2 + NADPH | cytosol | 1.1.1.42 | k141_48_36 or k141_4_13 | -
AKGDH: 2-Oxogluterate dehydrogenase | 2-Oxoglutarate + CoA + NAD+ => CO2 + NADH + Succinyl-CoA | cytosol | 1.2.1.52, 1.2.4.2, 1.8.1.4, 2.3.1.61 | k141_21_14 | -
OXGDC: 2 oxoglutarate decarboxylase | 2-Oxoglutarate + H+ => CO2 + Succinic semialdehyde | cytosol | 4.1.1.71 | k141_35_4 | -
ACONTa: Aconitase (half-reaction A, Citrate hydro-lyase) | Citrate <=> Cis-Aconitate + H2O | cytosol | 4.2.1.3 | k141_52_88 or k141_70_53 | -
SUCD1: Succinate dehydrogenase | FADH2 + Fumarate => FAD + Succinate | cytosol | 1.3.5.1 | k141_38_77 or k141_4_18 or (k141_38_77 and k141_38_78) | -

Genes: k141_52_88, k141_70_53, k141_70_54, k141_21_14, k141_38_209, k141_38_77, k141_38_78, k141_48_36, k141_4_13, k141_52_153, k141_35_4, k141_4_18, k141_48_3, k141_48_4